# Biosynthesis of amino acids - Mesomycoplasma hyorhinis SK76
KEGG pathway mhs01230
Organism: Mesomycoplasma hyorhinis SK76 (Prokaryotes > Bacteria > Mycoplasmatota > Mesomycoplasma)
Genes are placed on KEGG's reference pathway by orthology. The organism may not use every step.
Class: Pathway map

## Glycolysis, core module involving three-carbon compounds (module M00002, complete in this genome)
1) Glycerone phosphate <=> D-Glyceraldehyde 3-phosphate. D-Glyceraldehyde 3-phosphate <=> Glycerone phosphate (R01015, EC 5.3.1.1). Catalysed by triosephosphate isomerase (TIM): MOS_180.
2) D-Glyceraldehyde 3-phosphate <=> 3-Phospho-D-glyceroyl phosphate. D-Glyceraldehyde 3-phosphate + Orthophosphate + NAD+ <=> 3-Phospho-D-glyceroyl phosphate + NADH + H+ (R01061, EC 1.2.1.12). Catalysed by glyceraldehyde 3-phosphate dehydrogenase (phosphorylating): MOS_716.
3) 3-Phospho-D-glyceroyl phosphate <=> 3-Phospho-D-glycerate. ATP + 3-Phospho-D-glycerate <=> ADP + 3-Phospho-D-glyceroyl phosphate (R01512, EC 2.7.2.3). Catalysed by phosphoglycerate kinase: MOS_492.
4) 3-Phospho-D-glycerate <=> 2-Phospho-D-glycerate. 2-Phospho-D-glycerate <=> 3-Phospho-D-glycerate (R01518, EC 5.4.2.12). Catalysed by 2,3-bisphosphoglycerate-independent phosphoglycerate mutase: MOS_693.
5) 2-Phospho-D-glycerate <=> Phosphoenolpyruvate. 2-Phospho-D-glycerate <=> Phosphoenolpyruvate + H2O (R00658, EC 4.2.1.11). Catalysed by enolase 1/2/3: MOS_531.
6) Phosphoenolpyruvate => Pyruvate. ATP + Pyruvate <=> ADP + Phosphoenolpyruvate (R00200, EC 2.7.1.40). Catalysed by pyruvate kinase: MOS_575.

## Pentose phosphate pathway, non-oxidative phase, fructose-6P => ribose-5P (module M00007, partly present)
1) D-Fructose 6-phosphate + D-Glyceraldehyde 3-phosphate <=> D-Erythrose 4-phosphate + D-Xylulose 5-phosphate (R01067, EC 2.2.1.1). Catalysed by transketolase: MOS_405.
2) D-Erythrose 4-phosphate + D-Fructose 6-phosphate <=> Sedoheptulose 7-phosphate + D-Glyceraldehyde 3-phosphate. Reaction R08575. No gene is listed for this step.
3) Sedoheptulose 7-phosphate + D-Glyceraldehyde 3-phosphate <=> D-Ribose 5-phosphate + D-Xylulose 5-phosphate (R01641, EC 2.2.1.1). Catalysed by transketolase: MOS_405.
4) D-Xylulose 5-phosphate <=> D-Ribulose 5-phosphate. D-Ribulose 5-phosphate <=> D-Xylulose 5-phosphate (R01529, EC 5.1.3.1). Catalysed by ribulose-phosphate 3-epimerase: MOS_471.
5) D-Ribulose 5-phosphate <=> D-Ribose 5-phosphate. D-Ribose 5-phosphate <=> D-Ribulose 5-phosphate (R01056, EC 5.3.1.6). Catalysed by ribose 5-phosphate isomerase B: MOS_742.

## Formaldehyde assimilation, ribulose monophosphate pathway (module M00345, partly present)
1) D-Ribulose 5-phosphate + Formaldehyde <=> D-arabino-Hex-3-ulose 6-phosphate. Reaction R05338. No gene is listed for this step.
2) D-arabino-Hex-3-ulose 6-phosphate <=> D-Fructose 6-phosphate. Reaction R05339. No gene is listed for this step.
3) D-Fructose 6-phosphate <=> D-Fructose 1,6-bisphosphate. ATP + D-Fructose 6-phosphate <=> ADP + D-Fructose 1,6-bisphosphate (R00756, EC 2.7.1.11). Catalysed by 6-phosphofructokinase 1: MOS_624.
4) D-Fructose 1,6-bisphosphate <=> D-Glyceraldehyde 3-phosphate. D-Fructose 1,6-bisphosphate <=> Glycerone phosphate + D-Glyceraldehyde 3-phosphate (R01068, EC 4.1.2.13). Catalysed by fructose-bisphosphate aldolase, class II: MOS_105.

## Further reactions
L-Methionine => S-Adenosyl-L-methionine. Orthophosphate + Diphosphate + S-Adenosyl-L-methionine <=> ATP + L-Methionine + H2O (R00177, EC 2.5.1.6). Catalysed by S-adenosylmethionine synthetase: MOS_283.
S-Adenosyl-L-homocysteine => S-Ribosyl-L-homocysteine. S-Adenosyl-L-homocysteine + H2O <=> S-Ribosyl-L-homocysteine + Adenine (R00194, EC 3.2.2.9). Catalysed by adenosylhomocysteine nucleosidase: MOS_331.
D-Ribose 5-phosphate => 5-Phospho-alpha-D-ribose 1-diphosphate. ATP + D-Ribose 5-phosphate <=> AMP + 5-Phospho-alpha-D-ribose 1-diphosphate (R01049, EC 2.7.6.1). Catalysed by ribose-phosphate pyrophosphokinase: MOS_129.
L-Aspartate => L-Asparagine. ATP + L-Aspartate + Ammonia <=> AMP + Diphosphate + L-Asparagine (R00483, EC 6.3.1.1). Catalysed by aspartate--ammonia ligase: MOS_139.
Glycine <=> L-Serine. 5,10-Methylenetetrahydrofolate + Glycine + H2O <=> Tetrahydrofolate + L-Serine (R00945, EC 2.1.2.1). Catalysed by glycine hydroxymethyltransferase: MOS_182.

## Modules complete in this genome
Glycolysis, core module involving three-carbon compounds (M00002)
PRPP biosynthesis, ribose-5P => PRPP (M00005)
